SRR9206496.asm1 (Gibbons-Lab/2021_microbiome_course_data): Selenoamino acid metabolism
Organism: an organism or community that the file does not name
6 reactions and 6 genes.
The model file names no subsystems; reactions are grouped by the subsystem or pathway that their identifiers have in BiGG, VMH, KEGG or MetaCyc, so a group may be only a fragment of its pathway.

reaction | equation | compartment | EC | gene rule | PMID
SEAHCYSHYD: Se-Adenosylselenohomocysteine hydrolase | H2O + Se-Adenosylselenohomocysteine => Adenosine + Selenohomocysteine | cytosol | 3.3.1.1 | k141_121_38 | -
SEAHCYSHYD_1: Se-Adenosylselenohomocysteine hydrolase | H2O + Se-Adenosylselenohomocysteine <=> Adenosine + Selenohomocysteine | cytosol | 3.3.1.1 | k141_121_38 | -
SELADT: Selenate adenylyltransferase | ATP + H+ + Selenate => Adenylylselenate + Diphosphate | cytosol | 2.7.7.4 | k141_31_24 or (k141_31_22 and k141_31_23) | -
ADSELK: Adenylyl-selenate kinase | Adenylylselenate + ATP => 3'-Phosphoadenylylselenate + ADP + H+ | cytosol | 2.7.1.25 | k141_31_24 or (k141_31_22 and k141_31_23) | -
ACSERL: O3-Acetyl-L-serine acetate-lyase (adding hydrogen sulfide), cytosol | O-Acetyl-L-serine + Selenide => Acetate + Selenocysteine | cytosol | 2.5.1.47 | k141_15_7 | -
SELCYSLY3: Selenocysteine lyase (nadph) | NADPH + Selenocysteine => L-Alanine + NADP+ + Selenide | cytosol | - | k141_144_5 | -

Genes: k141_15_7, k141_31_24, k141_31_22, k141_31_23, k141_121_38, k141_144_5